Bekaert2010_macaque_inferred_metabolic_network (BioModels MODEL1008120001): Transport reactions (part 2 of 4)
Organism: Macaca mulatta
235 reactions.

- Ubiquinone-10_C59H90O4 [mitochondria] + 5 H+_H [mitochondria] + Nicotinamide adenine dinucleotide - reduced_C21H27N7O14P2 [mitochondria] => Ubiquinol-10_C59H92O4 [mitochondria] + Nicotinamide adenine dinucleotide_C21H26N7O14P2 [mitochondria] + 4 H+_H [cytosol]. NADH dehydrogenase, mitochondrial (EC 1.6.99.3), no gene assigned.
- (S)-Methylmalonyl-CoA_C25H35N7O19P3S [cytosol] + (S)-Methylmalonyl-CoA_C25H35N7O19P3S [mitochondria] + Malonyl-CoA_C24H33N7O19P3S [mitochondria] + Malonyl-CoA_C24H33N7O19P3S [peroxisome] + Malonyl-CoA_C24H33N7O19P3S [cytosol] + 2 H+_H [peroxisome] + (S)-Methylmalonyl-CoA_C25H35N7O19P3S [peroxisome] + 2 H+_H [cytosol] + 2 H+_H [mitochondria] => 2 CO2_CO2 [peroxisome] + 2 CO2_CO2 [mitochondria] + Propanoyl-CoA_C24H36N7O17P3S [peroxisome] + Acetyl-CoA_C23H34N7O17P3S [mitochondria] + Propanoyl-CoA_C24H36N7O17P3S [mitochondria] + Propanoyl-CoA_C24H36N7O17P3S [cytosol] + 2 CO2_CO2 [cytosol] + Acetyl-CoA_C23H34N7O17P3S [cytosol] + Acetyl-CoA_C23H34N7O17P3S [peroxisome]. ISO_250 (EC 4.1.1.9, 4.1.1.41), no gene assigned.
- 2 Acetyl-CoA_C23H34N7O17P3S [GolgiApparatus] + GT3 (homo sapiens)_C63H104N4O36FULLRCO [GolgiApparatus] + N2-Acetyl-L-ornithine_C7H14N2O3 [cytosol] + GT3 (homo sapiens)_C63H104N4O36FULLRCO [cytosol] + GD3 (homo sapiens)_C52H88N3O28FULLRCO [cytosol] + 2 Acetyl-CoA_C23H34N7O17P3S [cytosol] + H2O_H2O [cytosol] + GD3 (homo sapiens)_C52H88N3O28FULLRCO [GolgiApparatus] => 2 Coenzyme A_C21H32N7O16P3S [GolgiApparatus] + 2 Coenzyme A_C21H32N7O16P3S [cytosol] + 9-O-Acetylated GD3 (homo sapiens)_C54H90N3O29FULLRCO [cytosol] + Acetate_C2H3O2 [cytosol] + 9-O-Acetylated GD3 (homo sapiens)_C54H90N3O29FULLRCO [GolgiApparatus] + 9-O-Acetylated GT3 (homo sapiens)_C65H106N4O37FULLRCO [GolgiApparatus] + Ornithine_C5H13N2O2 [cytosol] + 9-O-Acetylated GT3 (homo sapiens)_C65H106N4O37FULLRCO [cytosol]. ISO_791 (EC 3.5.1.16), no gene assigned.
- Choline_C5H14NO [nucleus] + Acetyl-CoA_C23H34N7O17P3S [nucleus] + Choline_C5H14NO [cytosol] + Acetyl-CoA_C23H34N7O17P3S [cytosol] <=> Coenzyme A_C21H32N7O16P3S [nucleus] + Coenzyme A_C21H32N7O16P3S [cytosol] + Acetylcholine_C7H16NO2 [nucleus] + Acetylcholine_C7H16NO2 [cytosol]. ISO_112, no gene assigned.
- 2 ATP_C10H12N5O13P3 [cytosol] + 3 Acetylcholine_C7H16NO2 [cytosol] + 2 H2O_H2O [cytosol] => 2 Phosphate_HO4P [cytosol] + 2 ADP_C10H12N5O10P2 [cytosol] + 3 Acetylcholine_C7H16NO2 [extraorganism] + 2 H+_H [cytosol]. Acetylcholine secretion via secretory vesicle (ATP driven), no gene assigned.
- ATP_C10H12N5O13P3 [cytosol] + H2O_H2O [cytosol] + 3 H+_H [cytosol] => Phosphate_HO4P [cytosol] + 4 H+_H [lysosome] + ADP_C10H12N5O10P2 [cytosol]. V-type ATPase, H+ transporting, lysosomal (EC 3.6.3.14), no gene assigned.
- D-Glucuronate_C6H9O7 [cytosol] + L-Iduronate_C6H9O7 [cytosol] + N-Acetylneuraminate_C11H18NO9 [cytosol] + 3 H+_H [cytosol] <=> N-Acetylneuraminate_C11H18NO9 [lysosome] + 3 H+_H [lysosome] + D-Glucuronate_C6H9O7 [lysosome] + L-Iduronate_C6H9O7 [lysosome]. ISO_429, no gene assigned.
- 2 Sulfite_O3S [mitochondria] + Succinate_C4H4O4 [cytosol] + 2 Sulfate_O4S [mitochondria] + 3 Phosphate_HO4P [mitochondria] + 4 Fumarate_C4H2O4 [cytosol] + 4 L-Malate_C4H4O5 [cytosol] + 2 Thiosulfate_O3S2 [mitochondria] <=> 2 Thiosulfate_O3S2 [cytosol] + 3 Phosphate_HO4P [cytosol] + 4 L-Malate_C4H4O5 [mitochondria] + Succinate_C4H4O4 [mitochondria] + 4 Fumarate_C4H2O4 [mitochondria] + 2 Sulfate_O4S [cytosol] + 2 Sulfite_O3S [cytosol]. ISO_875, no gene assigned.
- H2O_H2O [mitochondria] + Fumarate_C4H2O4 [cytosol] + Fumarate_C4H2O4 [mitochondria] + H2O_H2O [cytosol] <=> L-Malate_C4H4O5 [mitochondria] + L-Malate_C4H4O5 [cytosol]. ISO_181 (EC 4.2.1.2), no gene assigned.
- L-Malate_C4H4O5 [cytosol] + 2-Oxoglutarate [mitochondria] <=> 2-Oxoglutarate [cytosol] + L-Malate_C4H4O5 [mitochondria]. alpha-ketoglutarate/malate transporter, no gene assigned.
- 6 Sodium_Na [extraorganism] + Succinate_C4H4O4 [extraorganism] + 2-Oxoglutarate [extraorganism] <=> Succinate_C4H4O4 [cytosol] + 2-Oxoglutarate [cytosol] + 6 Sodium_Na [cytosol]. ISO_694, no gene assigned.
- 2-Oxoadipate [cytosol] + L-2-Aminoadipate_C6H10NO4 [cytosol] + 2 2-Oxoglutarate [mitochondria] <=> L-2-Aminoadipate_C6H10NO4 [mitochondria] + 2-Oxoadipate [mitochondria] + 2 2-Oxoglutarate [cytosol]. ISO_873, no gene assigned.
- Hexadecanoate (n-C16:0)_C16H31O2 [cytosol] + octadecanoate (n-C18:0)_C18H35O2 [cytosol] + octadecenoate (n-C18:1)_C18H33O2 [cytosol] + 3 Sodium_Na [cytosol] <=> octadecenoate (n-C18:1)_C18H33O2 [extraorganism] + Hexadecanoate (n-C16:0)_C16H31O2 [extraorganism] + 3 Sodium_Na [extraorganism] + octadecanoate (n-C18:0)_C18H35O2 [extraorganism]. ISO_495, no gene assigned.
- Hexadecanoate (n-C16:0)_C16H31O2 [cytosol] + Sodium_Na [cytosol] <=> Sodium_Na [extraorganism] + Hexadecanoate (n-C16:0)_C16H31O2 [extraorganism]. fatty acid electroneutral transport, no gene assigned.
- taurocholic acid_C26H45NO7S [extraorganism] + glycocholate_C26H43NO6 [extraorganism] + 8 Sodium_Na [extraorganism] + Estrone 3-sulfate_C18H21O5S [extraorganism] + Cholate_C24H39O5 [extraorganism] => Estrone 3-sulfate_C18H21O5S [cytosol] + Cholate_C24H39O5 [cytosol] + taurocholic acid_C26H45NO7S [cytosol] + glycocholate_C26H43NO6 [cytosol] + 8 Sodium_Na [cytosol]. ISO_220, no gene assigned.
- 4 ATP_C10H12N5O13P3 [cytosol] + estrone glucuronide_C24H30O8 [cytosol] + taurocholic acid_C26H45NO7S [cytosol] + glycocholate_C26H43NO6 [cytosol] + Cholate_C24H39O5 [cytosol] + 4 H2O_H2O [cytosol] => taurocholic acid_C26H45NO7S [extraorganism] + 4 Phosphate_HO4P [cytosol] + estrone glucuronide_C24H30O8 [extraorganism] + glycocholate_C26H43NO6 [extraorganism] + 4 ADP_C10H12N5O10P2 [cytosol] + Cholate_C24H39O5 [extraorganism] + 4 H+_H [cytosol]. ISO_309, no gene assigned.
- taurocholic acid_C26H45NO7S [extraorganism] + Dehydroepiandrosterone sulfate_C19H27O5S [extraorganism] + 9 Bicarbonate_CHO3 [cytosol] + L-Thyroxine_C15H11I4NO4 [extraorganism] + glycocholate_C26H43NO6 [extraorganism] + Prostaglandin E2_C20H31O5 [extraorganism] + Cholate_C24H39O5 [extraorganism] + Triiodothyronine_C15H12I3NO4 [extraorganism] + estradiol glucuronide_C24H32O8 [extraorganism] + Estrone 3-sulfate_C18H21O5S [extraorganism] <=> Estrone 3-sulfate_C18H21O5S [cytosol] + Prostaglandin E2_C20H31O5 [cytosol] + estradiol glucuronide_C24H32O8 [cytosol] + Dehydroepiandrosterone sulfate_C19H27O5S [cytosol] + taurocholic acid_C26H45NO7S [cytosol] + L-Thyroxine_C15H11I4NO4 [cytosol] + glycocholate_C26H43NO6 [cytosol] + Cholate_C24H39O5 [cytosol] + Triiodothyronine_C15H12I3NO4 [cytosol] + 9 Bicarbonate_CHO3 [extraorganism]. ISO_158, no gene assigned.
- 3 ATP_C10H12N5O13P3 [cytosol] + taurocholic acid_C26H45NO7S [cytosol] + glycocholate_C26H43NO6 [cytosol] + Cholate_C24H39O5 [cytosol] + 3 H2O_H2O [cytosol] => taurocholic acid_C26H45NO7S [extraorganism] + 3 Phosphate_HO4P [cytosol] + glycocholate_C26H43NO6 [extraorganism] + 3 ADP_C10H12N5O10P2 [cytosol] + Cholate_C24H39O5 [extraorganism] + 3 H+_H [cytosol]. ISO_122, no gene assigned.
- taurocholic acid_C26H45NO7S [extraorganism] + Dehydroepiandrosterone sulfate_C19H27O5S [extraorganism] + 12 Bicarbonate_CHO3 [cytosol] + Bilirubin monoglucuronide_C39H44N4O12 [extraorganism] + L-Thyroxine_C15H11I4NO4 [extraorganism] + glycocholate_C26H43NO6 [extraorganism] + Cholate_C24H39O5 [extraorganism] + Bilirubin_C33H34N4O6 [extraorganism] + Triiodothyronine_C15H12I3NO4 [extraorganism] + Bilirubin beta-diglucuronide_C45H50N4O18 [extraorganism] + estradiol glucuronide_C24H32O8 [extraorganism] + Leukotriene C4_C30H45N3O9S [extraorganism] + Estrone 3-sulfate_C18H21O5S [extraorganism] <=> Bilirubin_C33H34N4O6 [cytosol] + Estrone 3-sulfate_C18H21O5S [cytosol] + Bilirubin monoglucuronide_C39H44N4O12 [cytosol] + Bilirubin beta-diglucuronide_C45H50N4O18 [cytosol] + estradiol glucuronide_C24H32O8 [cytosol] + Dehydroepiandrosterone sulfate_C19H27O5S [cytosol] + taurocholic acid_C26H45NO7S [cytosol] + Leukotriene C4_C30H45N3O9S [cytosol] + L-Thyroxine_C15H11I4NO4 [cytosol] + glycocholate_C26H43NO6 [cytosol] + Cholate_C24H39O5 [cytosol] + Triiodothyronine_C15H12I3NO4 [cytosol] + 12 Bicarbonate_CHO3 [extraorganism]. ISO_537, no gene assigned.
- Estrone 3-sulfate_C18H21O5S [cytosol] + Dehydroepiandrosterone sulfate_C19H27O5S [endoplasmicReticulum] + 4 H2O_H2O [endoplasmicReticulum] + Estrone 3-sulfate_C18H21O5S [endoplasmicReticulum] + pregnenolone sulfate_C21H31O5S [endoplasmicReticulum] + 4 H2O_H2O [cytosol] + Dehydroepiandrosterone sulfate_C19H27O5S [cytosol] + cholesterol sulfate_C27H45O4S [cytosol] + cholesterol sulfate_C27H45O4S [endoplasmicReticulum] + pregnenolone sulfate_C21H31O5S [cytosol] => Dehydroepiandrosterone_C19H28O2 [cytosol] + Estrone_C18H22O2 [cytosol] + Pregnenolone_C21H32O2 [endoplasmicReticulum] + 4 Sulfate_O4S [cytosol] + 4 Sulfate_O4S [endoplasmicReticulum] + Cholesterol_C27H46O [cytosol] + Estrone_C18H22O2 [endoplasmicReticulum] + Pregnenolone_C21H32O2 [cytosol] + Cholesterol_C27H46O [endoplasmicReticulum] + Dehydroepiandrosterone_C19H28O2 [endoplasmicReticulum] + 4 H+_H [endoplasmicReticulum] + 4 H+_H [cytosol]. ISO_236 (EC 3.1.6.2), no gene assigned.
- 2 ATP_C10H12N5O13P3 [cytosol] + Cholesterol_C27H46O [cytosol] + Serotonin_C10H13N2O [cytosol] + Acetyl-CoA_C23H34N7O17P3S [cytosol] + 2 H2O_H2O [cytosol] + Cholesterol_C27H46O [GolgiApparatus] => Coenzyme A_C21H32N7O16P3S [cytosol] + 2 Phosphate_HO4P [cytosol] + Cholesterol_C27H46O [extraorganism] + N-Acetylserotonin_C12H14N2O2 [cytosol] + 2 ADP_C10H12N5O10P2 [cytosol] + Cholesterol_C27H46O [cytosol] + 3 H+_H [cytosol]. ISO_492 (EC 2.3.1.87), no gene assigned.
- R group 1 Coenzyme A homo sapiens_XCO2C21H31N7O15P3S [endoplasmicReticulum] + 2 Cholesterol_C27H46O [endoplasmicReticulum] + R group 2 Coenzyme A homo sapiens_XCO2C21H31N7O15P3S [endoplasmicReticulum] + 2 Cholesterol_C27H46O [cytosol] + R group 2 Coenzyme A homo sapiens_XCO2C21H31N7O15P3S [cytosol] + R group 1 Coenzyme A homo sapiens_XCO2C21H31N7O15P3S [cytosol] => 2 cholesterol ester_C27H45XCO2 [endoplasmicReticulum] + 2 Coenzyme A_C21H32N7O16P3S [cytosol] + 2 Coenzyme A_C21H32N7O16P3S [endoplasmicReticulum] + 2 cholesterol ester_C27H45XCO2 [cytosol]. ISO_75, no gene assigned.
- Coenzyme A_C21H32N7O16P3S [cytosol] + 3alpha,7alpha,12alpha-Trihydroxy-5beta-cholestanoate [peroxisome] + 3alpha,7alpha,12alpha-Trihydroxy-5beta-cholestanoate [endoplasmicReticulum] + 3alpha,7alpha-Dihydroxy-5beta-cholestanate [endoplasmicReticulum] + 3alpha,7alpha-Dihydroxy-5beta-cholestanate [peroxisome] + 2 Coenzyme A_C21H32N7O16P3S [peroxisome] + 2 Coenzyme A_C21H32N7O16P3S [endoplasmicReticulum] + ATP_C10H12N5O13P3 [cytosol] + 4 Sodium_Na [extraorganism] + 2 ATP_C10H12N5O13P3 [peroxisome] + Uridine_C9H12N2O6 [extraorganism] + pristanic acid_C19H37O2 [cytosol] + Thymidine_C10H14N2O5 [extraorganism] + Cytidine_C9H13N3O5 [extraorganism] + Adenosine_C10H13N5O4 [extraorganism] + 2 ATP_C10H12N5O13P3 [endoplasmicReticulum] => 3alpha,7alpha,12alpha-Trihydroxy-5beta-cholestanoyl-CoA [peroxisome] + 2 Diphosphate_HO7P2 [endoplasmicReticulum] + 2 AMP_C10H12N5O7P [peroxisome] + 3alpha,7alpha-Dihydroxy-5beta-cholestanoyl-CoA [endoplasmicReticulum] + pristanoyl coa_C40H68N7O17P3S [cytosol] + Cytidine_C9H13N3O5 [cytosol] + 4 Sodium_Na [cytosol] + Thymidine_C10H14N2O5 [cytosol] + 2 Diphosphate_HO7P2 [peroxisome] + Adenosine_C10H13N5O4 [cytosol] + 3alpha,7alpha-Dihydroxy-5beta-cholestanoyl-CoA [peroxisome] + Uridine_C9H12N2O6 [cytosol] + 3alpha,7alpha,12alpha-Trihydroxy-5beta-cholestanoyl-CoA [endoplasmicReticulum] + 2 AMP_C10H12N5O7P [endoplasmicReticulum] + AMP_C10H12N5O7P [cytosol] + Diphosphate_HO7P2 [cytosol]. ISO_681 (EC 6.2.1.3, 6.2.1.7), no gene assigned.
- Deoxyadenosine_C10H13N5O3 [cytosol] + 2 H+_H [extraorganism] + Deoxyadenosine_C10H13N5O3 [extraorganism] + 2 H2O_H2O [extraorganism] + Adenosine_C10H13N5O4 [cytosol] + Adenosine_C10H13N5O4 [extraorganism] + 2 H2O_H2O [cytosol] + 2 H+_H [cytosol] => Deoxyinosine_C10H12N4O4 [cytosol] + 2 Ammonium_H4N [extraorganism] + 2 Ammonium_H4N [cytosol] + Deoxyinosine_C10H12N4O4 [extraorganism] + Inosine_C10H12N4O5 [cytosol] + Inosine_C10H12N4O5 [extraorganism]. ISO_327 (EC 3.5.4.4), no gene assigned.
- Hypoxanthine_C5H4N4O [lysosome] + Uridine_C9H12N2O6 [lysosome] + Cytidine_C9H13N3O5 [lysosome] + Guanosine_C10H13N5O5 [lysosome] + Adenosine_C10H13N5O4 [lysosome] + Adenine_C5H5N5 [lysosome] + Thymidine_C10H14N2O5 [lysosome] + Inosine_C10H12N4O5 [lysosome] <=> Hypoxanthine_C5H4N4O [cytosol] + Cytidine_C9H13N3O5 [cytosol] + Thymidine_C10H14N2O5 [cytosol] + Adenine_C5H5N5 [cytosol] + Guanosine_C10H13N5O5 [cytosol] + Adenosine_C10H13N5O4 [cytosol] + Inosine_C10H12N4O5 [cytosol] + Uridine_C9H12N2O6 [cytosol]. ISO_924, no gene assigned.
- Cytidine_C9H13N3O5 [nucleus] + Deoxycytidine_C9H13N3O4 [nucleus] + 2 H+_H [nucleus] + Cytidine_C9H13N3O5 [cytosol] + Deoxycytidine_C9H13N3O4 [cytosol] + 2 H2O_H2O [cytosol] + 2 H2O_H2O [nucleus] + 2 H+_H [cytosol] => Deoxyuridine_C9H12N2O5 [cytosol] + 2 Ammonium_H4N [nucleus] + Deoxyuridine_C9H12N2O5 [nucleus] + Uridine_C9H12N2O6 [nucleus] + 2 Ammonium_H4N [cytosol] + Uridine_C9H12N2O6 [cytosol]. ISO_343 (EC 3.5.4.5, 3.5.4.14), no gene assigned.
- potassium_K [extraorganism] + Ammonium_H4N [extraorganism] + 2 Chloride_Cl [extraorganism] <=> potassium_K [cytosol] + 2 Chloride_Cl [cytosol] + Ammonium_H4N [cytosol]. ISO_364, no gene assigned.
- potassium_K [extraorganism] + Chloride_Cl [extraorganism] <=> potassium_K [cytosol] + Chloride_Cl [cytosol]. K+-Cl- cotransport, no gene assigned.
- 2 Oxalate_C2O4 [cytosol] + Bicarbonate_CHO3 [cytosol] + Formate_CH1O2 [cytosol] + Chloride_Cl [cytosol] + 4 Sulfate_O4S [extraorganism] + hydroxide ion_HO [cytosol] + 8 Chloride_Cl [extraorganism] => Formate_CH1O2 [extraorganism] + 2 Oxalate_C2O4 [extraorganism] + 8 Chloride_Cl [cytosol] + hydroxide ion_HO [extraorganism] + 4 Sulfate_O4S [cytosol] + Bicarbonate_CHO3 [extraorganism] + Chloride_Cl [extraorganism]. ISO_27, no gene assigned.
- Chloride_Cl [cytosol] + Sodium_Na [extraorganism] + Bicarbonate_CHO3 [extraorganism] + H+_H [cytosol] <=> Bicarbonate_CHO3 [cytosol] + H+_H [extraorganism] + Sodium_Na [cytosol] + Chloride_Cl [extraorganism]. bicarbonate transport (HCl/NaHCO3 exchange), no gene assigned.
- Sodium_Na [extraorganism] + Chloride_Cl [extraorganism] => Chloride_Cl [cytosol] + Sodium_Na [cytosol]. Na+-Cl- cotransport, no gene assigned.
- 2 Sodium_Na [extraorganism] + Glycine_C2H5NO2 [extraorganism] + Chloride_Cl [extraorganism] <=> Glycine_C2H5NO2 [cytosol] + Chloride_Cl [cytosol] + 2 Sodium_Na [cytosol]. glycine reversible transport via sodium and chloride symport (2:1:1), no gene assigned.
- potassium_K [extraorganism] + Ammonium_H4N [extraorganism] + 2 Sodium_Na [extraorganism] + 4 Chloride_Cl [extraorganism] <=> potassium_K [cytosol] + 4 Chloride_Cl [cytosol] + Ammonium_H4N [cytosol] + 2 Sodium_Na [cytosol]. ISO_86, no gene assigned.
- 3 Sodium_Na [extraorganism] + Glycine_C2H5NO2 [extraorganism] + Chloride_Cl [extraorganism] <=> Glycine_C2H5NO2 [cytosol] + Chloride_Cl [cytosol] + 3 Sodium_Na [cytosol]. glycine reversible transport via sodium and chloride symport (3:1:1), no gene assigned.
- Chloride_Cl [cytosol] + Bicarbonate_CHO3 [extraorganism] <=> Bicarbonate_CHO3 [cytosol] + Chloride_Cl [extraorganism]. bicarbonate transport (Cl-/HCO3- exchange), no gene assigned.
- 4 Bicarbonate_CHO3 [cytosol] + Sulfate_O4S [extraorganism] + Chloride_Cl [extraorganism] => Chloride_Cl [cytosol] + Sulfate_O4S [cytosol] + 4 Bicarbonate_CHO3 [extraorganism]. ISO_347, no gene assigned.
- taurocholic acid_C26H45NO7S [extraorganism] + L-Thyroxine_C15H11I4NO4 [extraorganism] + 6 Bicarbonate_CHO3 [cytosol] + Prostaglandin E2_C20H31O5 [extraorganism] + Triiodothyronine_C15H12I3NO4 [extraorganism] + estradiol glucuronide_C24H32O8 [extraorganism] + Estrone 3-sulfate_C18H21O5S [extraorganism] <=> Estrone 3-sulfate_C18H21O5S [cytosol] + Prostaglandin E2_C20H31O5 [cytosol] + Triiodothyronine_C15H12I3NO4 [cytosol] + 6 Bicarbonate_CHO3 [extraorganism] + estradiol glucuronide_C24H32O8 [cytosol] + taurocholic acid_C26H45NO7S [cytosol] + L-Thyroxine_C15H11I4NO4 [cytosol]. ISO_226, no gene assigned.
- 4 Bicarbonate_CHO3 [cytosol] + L-Thyroxine_C15H11I4NO4 [extraorganism] + Triiodothyronine_C15H12I3NO4 [extraorganism] + estradiol glucuronide_C24H32O8 [extraorganism] + Estrone 3-sulfate_C18H21O5S [extraorganism] <=> Estrone 3-sulfate_C18H21O5S [cytosol] + estradiol glucuronide_C24H32O8 [cytosol] + L-Thyroxine_C15H11I4NO4 [cytosol] + Triiodothyronine_C15H12I3NO4 [cytosol] + 4 Bicarbonate_CHO3 [extraorganism]. ISO_588, no gene assigned.
- Prostaglandin E2_C20H31O5 [cytosol] + estradiol glucuronide_C24H32O8 [cytosol] + cAMP_C10H11N5O6P [cytosol] + 5 ATP_C10H12N5O13P3 [cytosol] + Prostaglandin E1_C20H33O5 [cytosol] + 3',5'-Cyclic GMP_C10H11N5O7P [cytosol] + 5 H2O_H2O [cytosol] => 5 Phosphate_HO4P [cytosol] + Prostaglandin E1_C20H33O5 [extraorganism] + cAMP_C10H11N5O6P [extraorganism] + 5 ADP_C10H12N5O10P2 [cytosol] + Prostaglandin E2_C20H31O5 [extraorganism] + estradiol glucuronide_C24H32O8 [extraorganism] + 5 H+_H [cytosol] + 3',5'-Cyclic GMP_C10H11N5O7P [extraorganism]. ISO_467, no gene assigned.
- potassium_K [cytosol] + 2 H+_H [GolgiApparatus] + Sodium_Na [cytosol] <=> potassium_K [GolgiApparatus] + Sodium_Na [GolgiApparatus] + 2 H+_H [cytosol]. ISO_89, no gene assigned.
- Phosphate_HO4P [cytosol] + H+_H [cytosol] <=> Phosphate_HO4P [mitochondria] + H+_H [mitochondria]. phosphate transporter, mitochondrial, no gene assigned.
- 4 Ferrocytochrome C_C42H54FeN8O6S2 [mitochondria] + O2_O2 [mitochondria] + 7.92 H+_H [mitochondria] => 1.96 H2O_H2O [mitochondria] + Superoxide anion_O2 [mitochondria] + 4 Ferricytochrome c_C42H54FeN8O6S2 [mitochondria] + 4 H+_H [cytosol]. cytochrome c oxidase, mitochondrial Complex IV (EC 1.9.3.1), no gene assigned.
- 2 Ferricytochrome c_C42H54FeN8O6S2 [mitochondria] + L-Lactate_C3H5O3 [cytosol] => 2 Ferrocytochrome C_C42H54FeN8O6S2 [mitochondria] + Pyruvate_C3H3O3 [cytosol] + 2 H+_H [cytosol]. L-Lactate dehydrogenase, cytosolic/mitochondrial (EC 1.1.2.3), no gene assigned.
- H+_H [extraorganism] + Ammonium_H4N [cytosol] <=> Ammonium_H4N [extraorganism] + H+_H [cytosol]. ammonia transport via proton antiport, no gene assigned.
- H+_H [extraorganism] + Ammonium_H4N [extraorganism] + 2 Sodium_Na [cytosol] <=> 2 Sodium_Na [extraorganism] + Ammonium_H4N [cytosol] + H+_H [cytosol]. ISO_91, no gene assigned.
- H+_H [cytosol] => H+_H [mitochondria]. Uncoupling protein, no gene assigned.
- Ubiquinol-10_C59H92O4 [mitochondria] + 2 Ferricytochrome c_C42H54FeN8O6S2 [mitochondria] + 2 H+_H [mitochondria] => 2 Ferrocytochrome C_C42H54FeN8O6S2 [mitochondria] + Ubiquinone-10_C59H90O4 [mitochondria] + 4 H+_H [cytosol]. ubiquinol-6 cytochrome c reductase, Complex III (EC 1.10.2.2), no gene assigned.
- 2 Superoxide anion_O2 [nucleus] + 2 Superoxide anion_O2 [peroxisome] + 2 H+_H [nucleus] + 2 Superoxide anion_O2 [cytosol] + 2 H+_H [peroxisome] + 2 H+_H [cytosol] => O2_O2 [peroxisome] + Hydrogen peroxide_H2O2 [nucleus] + O2_O2 [nucleus] + Hydrogen peroxide_H2O2 [peroxisome] + Hydrogen peroxide_H2O2 [cytosol] + O2_O2 [cytosol]. ISO_608 (EC 1.15.1.1), no gene assigned.
- H2O_H2O [mitochondria] + Propenoyl-CoA_C24H34N7O17P3S [mitochondria] + N-Methylhistamine_C6H12N3 [cytosol] + Tryptamine_C10H13N2 [cytosol] + Methylamine_C1H6N [cytosol] + Phenethylamine_C8H12N [cytosol] + N-Methylputrescine_C5H16N2 [cytosol] + Histamine_C5H10N3 [cytosol] + Dopamine_C8H12NO2 [cytosol] + 8 H2O_H2O [cytosol] + Putrescine_C4H14N2 [cytosol] + 1,3-Diaminopropane [cytosol] + 9 O2_O2 [cytosol] => 3-Methylimidazole acetaldehyde_C6H8N2O [cytosol] + 4-Aminobutanal [cytosol] + Imidazole-4-acetaldehyde_C5H6N2O [cytosol] + 1-Methylpyrrolinium [cytosol] + 3,4-Dihydroxyphenylacetaldehyde [cytosol] + beta-Aminopropion aldehyde_C3H8NO [cytosol] + 9 Ammonium_H4N [cytosol] + Phenylacetaldehyde_C8H8O [cytosol] + 9 Hydrogen peroxide_H2O2 [cytosol] + 3-Hydroxypropionyl-CoA [mitochondria] + Indole-3-acetaldehyde_C10H9NO [cytosol] + Formaldehyde_CH2O [cytosol]. ISO_510 (EC 1.4.3.6, 4.2.1.18, 1.4.3.4, 4.2.1.17), no gene assigned.
- 2 Calcium_Ca [extraorganism] + potassium_K [extraorganism] + Ammonium_H4N [extraorganism] + 8 Sodium_Na [cytosol] <=> 2 Calcium_Ca [cytosol] + potassium_K [cytosol] + 8 Sodium_Na [extraorganism] + Ammonium_H4N [cytosol]. ISO_128, no gene assigned.
- 2 Calcium_Ca [cytosol] + H2O_H2O [cytosol] + ATP_C10H12N5O13P3 [cytosol] => ADP_C10H12N5O10P2 [cytosol] + 2 Calcium_Ca [extraorganism] + H+_H [extraorganism] + Phosphate_HO4P [cytosol]. Ca ATPase (EC 3.6.3.6), no gene assigned.
- Calcium_Ca [extraorganism] + potassium_K [extraorganism] + 4 Sodium_Na [cytosol] <=> Calcium_Ca [cytosol] + potassium_K [cytosol] + 4 Sodium_Na [extraorganism]. Na+/Ca2+-K+ exchange, no gene assigned.
- Calcium_Ca [cytosol] + 3 Sodium_Na [extraorganism] <=> Calcium_Ca [extraorganism] + 3 Sodium_Na [cytosol]. calcium / sodium antiporter (1:3), reversible, no gene assigned.
- D-Mannose_C6H12O6 [extraorganism] + D-Galactose_C6H12O6 [extraorganism] + 4 Sodium_Na [extraorganism] + D-Glucose_C6H12O6 [extraorganism] + D-Fructose_C6H12O6 [extraorganism] <=> D-Mannose_C6H12O6 [cytosol] + D-Galactose_C6H12O6 [cytosol] + 4 Sodium_Na [cytosol] + D-Fructose_C6H12O6 [cytosol] + D-Glucose_C6H12O6 [cytosol]. ISO_415, no gene assigned.
- D-Galactose_C6H12O6 [extraorganism] + D-Glucose_C6H12O6 [extraorganism] + D-Fructose_C6H12O6 [extraorganism] <=> D-Galactose_C6H12O6 [cytosol] + D-Fructose_C6H12O6 [cytosol] + D-Glucose_C6H12O6 [cytosol]. ISO_558, no gene assigned.
- D-Fructose_C6H12O6 [extraorganism] <=> D-Fructose_C6H12O6 [cytosol]. D-fructose transport in via uniport, no gene assigned.
- D-Mannose_C6H12O6 [extraorganism] + D-Galactose_C6H12O6 [extraorganism] + D-Glucose_C6H12O6 [extraorganism] + D-Fructose_C6H12O6 [extraorganism] + D-Glucosamine_C6H14NO5 [extraorganism] <=> D-Mannose_C6H12O6 [cytosol] + D-Galactose_C6H12O6 [cytosol] + D-Fructose_C6H12O6 [cytosol] + D-Glucosamine_C6H14NO5 [cytosol] + D-Glucose_C6H12O6 [cytosol]. ISO_503, no gene assigned.
- D-Glucose_C6H12O6 [extraorganism] + D-Fructose_C6H12O6 [extraorganism] <=> D-Fructose_C6H12O6 [cytosol] + D-Glucose_C6H12O6 [cytosol]. ISO_529, no gene assigned.
- D-Mannose_C6H12O6 [extraorganism] + D-Galactose_C6H12O6 [extraorganism] + D-Glucose_C6H12O6 [extraorganism] + Dehydroascorbate_C6H6O6 [extraorganism] + D-Glucosamine_C6H14NO5 [extraorganism] + D-Glucose_C6H12O6 [cytosol] <=> Dehydroascorbate_C6H6O6 [cytosol] + D-Mannose_C6H12O6 [cytosol] + D-Glucose_C6H12O6 [GolgiApparatus] + D-Galactose_C6H12O6 [cytosol] + D-Glucosamine_C6H14NO5 [cytosol] + D-Glucose_C6H12O6 [cytosol]. ISO_410, no gene assigned.
- D-Glucose_C6H12O6 [extraorganism] + Dehydroascorbate_C6H6O6 [extraorganism] + D-Glucosamine_C6H14NO5 [extraorganism] <=> Dehydroascorbate_C6H6O6 [cytosol] + D-Glucosamine_C6H14NO5 [cytosol] + D-Glucose_C6H12O6 [cytosol]. ISO_865, no gene assigned.
- Sodium_Na [extraorganism] + D-Glucose_C6H12O6 [extraorganism] <=> Sodium_Na [cytosol] + D-Glucose_C6H12O6 [cytosol]. glucose transport via sodium symport, no gene assigned.
- D-Galactose_C6H12O6 [extraorganism] + D-Glucose_C6H12O6 [extraorganism] <=> D-Galactose_C6H12O6 [cytosol] + D-Glucose_C6H12O6 [cytosol]. ISO_916, no gene assigned.
- 2 D-Galactose_C6H12O6 [extraorganism] + 4 H+_H [extraorganism] + 5 Sodium_Na [extraorganism] + 2 D-Glucose_C6H12O6 [extraorganism] + 2 H2O_H2O [extraorganism] + 2 Urea_CH4N2O [extraorganism] <=> 2 D-Galactose_C6H12O6 [cytosol] + 5 Sodium_Na [cytosol] + 2 H2O_H2O [cytosol] + 2 D-Glucose_C6H12O6 [cytosol] + 4 H+_H [cytosol] + 2 Urea_CH4N2O [cytosol]. ISO_204, no gene assigned.
- D-Glucose_C6H12O6 [extraorganism] <=> D-Glucose_C6H12O6 [cytosol]. glucose transport (uniport), no gene assigned.
- 3 Sodium_Na [extraorganism] + D-Glucose_C6H12O6 [extraorganism] + myo-Inositol_C6H12O6 [extraorganism] <=> 3 Sodium_Na [cytosol] + myo-Inositol_C6H12O6 [cytosol] + D-Glucose_C6H12O6 [cytosol]. ISO_930, no gene assigned.
- H+_H [extraorganism] + Sodium_Na [extraorganism] + 2 D-Glucose_C6H12O6 [extraorganism] <=> Sodium_Na [cytosol] + 2 D-Glucose_C6H12O6 [cytosol] + H+_H [cytosol]. ISO_600, no gene assigned.
- Biotin_C10H15N2O3S [extraorganism] + H+_H [cytosol] => H+_H [extraorganism] + Biotin_C10H15N2O3S [cytosol]. ISO_551, no gene assigned.
- H+_H [extraorganism] + L-Carnitine_C7H15NO3 [extraorganism] + L-Carnitine_C7H15NO3 [cytosol] => L-Carnitine_C7H15NO3 [extraorganism] + L-Carnitine_C7H15NO3 [cytosol] + H+_H [cytosol]. ISO_912, no gene assigned.
- L-Carnitine_C7H15NO3 [extraorganism] + L-Methionine_C5H11NO2S [extraorganism] + 3 Sodium_Na [extraorganism] + L-Lysine_C6H15N2O2 [extraorganism] => L-Lysine_C6H15N2O2 [cytosol] + 3 Sodium_Na [cytosol] + L-Carnitine_C7H15NO3 [cytosol] + L-Methionine_C5H11NO2S [cytosol]. ISO_914, no gene assigned.
- L-Lysine_C6H15N2O2 [cytosol] + Sodium_Na [extraorganism] + L-Serine_C3H7NO3 [extraorganism] => L-Serine_C3H7NO3 [cytosol] + Sodium_Na [cytosol] + L-Lysine_C6H15N2O2 [extraorganism]. Serine/Lysine Na-dependent exchange (Ser in), no gene assigned.
- L-Histidine_C6H9N3O2 [extraorganism] + L-Leucine_C6H13NO2 [extraorganism] + L-Alanine_C3H7NO2 [extraorganism] + L-Asparagine_C4H8N2O3 [extraorganism] + 8 Sodium_Na [extraorganism] + L-Proline_C5H9NO2 [extraorganism] + L-Arginine_C6H15N4O2 [extraorganism] + Glycine_C2H5NO2 [extraorganism] + L-Lysine_C6H15N2O2 [extraorganism] + L-Glutamine_C5H10N2O3 [extraorganism] + L-Serine_C3H7NO3 [extraorganism] + L-Phenylalanine_C9H11NO2 [extraorganism] => L-Lysine_C6H15N2O2 [cytosol] + Glycine_C2H5NO2 [cytosol] + L-Serine_C3H7NO3 [cytosol] + L-Glutamine_C5H10N2O3 [cytosol] + L-Histidine_C6H9N3O2 [cytosol] + 8 Sodium_Na [cytosol] + L-Arginine_C6H15N4O2 [cytosol] + L-Asparagine_C4H8N2O3 [cytosol] + L-Leucine_C6H13NO2 [cytosol] + L-Alanine_C3H7NO2 [cytosol] + L-Phenylalanine_C9H11NO2 [cytosol] + L-Proline_C5H9NO2 [cytosol]. ISO_590, no gene assigned.
- L-Methionine_C5H11NO2S [extraorganism] + L-Leucine_C6H13NO2 [cytosol] => L-Leucine_C6H13NO2 [extraorganism] + L-Methionine_C5H11NO2S [cytosol]. Methionine/Leucine exchange (Met in), no gene assigned.
- L-Leucine_C6H13NO2 [extraorganism] + L-Methionine_C5H11NO2S [extraorganism] + L-Valine_C5H11NO2 [extraorganism] + L-Isoleucine_C6H13NO2 [extraorganism] <=> L-Valine_C5H11NO2 [cytosol] + L-Isoleucine_C6H13NO2 [cytosol] + L-Methionine_C5H11NO2S [cytosol] + L-Leucine_C6H13NO2 [cytosol]. ISO_646, no gene assigned.